One subsystem of AGORA2 Lactobacillus reuteri 100 23, a genome-scale metabolic model of Lactobacillus reuteri 100 23, version 2.01: 13 reactions and 24 genes.
Reactions are grouped by the subsystem they have in other AGORA2 strains.

reaction | equation | compartment | EC | gene rule | PMID
Phosphoacetylglucosamine Mutase | N-acetyl-D-glucosamine 6-phosphate(2-) ⇌ N-Acetyl-D-glucosamine 1-phosphate | cytoplasm | 5.4.2.3 | LREU23DRAFT_RS06110 or LREU23DRAFT_RS04095 or WP_003665482.1 or WP_003665388.1 or WP_003664796.1 or LREU23DRAFT_RS06430 | -
UDP-N-Acetylglucosamine Diphosphorylase | N-Acetyl-D-glucosamine 1-phosphate + H+ + UTP → Diphosphate + UDP-N-acetyl-alpha-D-glucosamine(2-) | cytoplasm | 2.7.7.23 | 349123.6.1346_5_4.peg | -
UDP-N-acetylglucosamine 2-epimerase | UDP-N-acetyl-alpha-D-glucosamine(2-) ⇌ UDP-N-acetyl-D-mannosamine | cytoplasm | 5.1.3.14 | WP_003666308.1 or LREU23DRAFT_RS09170 or WP_003664423.1 or LREU23DRAFT_RS02840 | -
beta-1,4-N-acetylmannosaminyltransferase | UDP-N-acetyl-D-mannosamine + Undecaprenyl diphospho N-acetyl-glucosamine ⇌ N-Acetyl-beta-D-mannosaminyl-1,4-N-acetyl-D- glucosaminyldiphosphoundecaprenol + H+ + UDP | cytoplasm | 2.4.1.187 | - | -
UDP-N-acetyl-D-glucosamine 2-epimerase (Hydrolysis) | H2O + UDP-N-acetyl-alpha-D-glucosamine(2-) ⇌ N-acetyl-D-mannosamine + H+ + UDP | cytoplasm | 3.2.1.183, 5.1.3.14, 5.1.3.7 | LREU23DRAFT_RS09170 or WP_003666308.1 or LREU23DRAFT_RS02840 or WP_003664423.1 | -
N-acetylneuraminate synthase | N-acetyl-D-mannosamine + H2O + Phosphoenolpyruvate → N-acetylneuraminate + phosphate | cytoplasm | 2.5.1.56, 4.1.3.19 | WP_003664212.1 | -
UDP-N-Acetylglucosamine 4-Epimerase | UDP-N-acetyl-alpha-D-glucosamine(2-) ⇌ UDP-N-acetyl-D-galactosamine(2-) | cytoplasm | 5.1.3.7 | LREU23DRAFT_RS09305 | -
UDP-N-acetylglucosamine 1-carboxyvinyltransferase (EC 2.5.1.7) | Phosphoenolpyruvate + UDP-N-acetyl-alpha-D-glucosamine(2-) ⇌ phosphate + UDP-N-acetyl-3-O-(1-carboxyvinyl)-D-glucosamine | cytoplasm | 2.5.1.7 | WP_003665598.1 or LREU23DRAFT_RS10040 or LREU23DRAFT_RS06815 or WP_003666576.1 | -
N-Acetylneuraminate 9-Phosphate Pyruvate-Lyase (Pyruvate-Phosphorylating) | N-acetyl-D-mannosamine 6-phosphate(2-) + H2O + Phosphoenolpyruvate → N-Acetylneuraminate 9-phosphate + phosphate | cytoplasm | 2.5.1.57 | WP_003664212.1 | -
UDPglucosamine 4-epimerase | UDP-glucosamine ⇌ UDP-galactosamine | cytoplasm | - | LREU23DRAFT_RS09305 | -
UDPgalactopyranose mutase | UDP-D-galactose(2-) → UDP-D-galacto-1,4-furanose | cytoplasm | 5.4.99.9 | WP_003664395.1 or LREU23DRAFT_RS02745 or WP_003663537.1 or LREU23DRAFT_RS00115 | -
Glucosamine-6-Phosphate Deaminase | D-Glucosamine 6-phosphate + H2O → D-Fructose 6-phosphate + Ammonium | cytoplasm | 3.5.99.6 | LREU23DRAFT_RS00260 or WP_003663586.1 | -
Glutamine-Fructose-6-Phosphate Transaminase | D-Fructose 6-phosphate + L-glutamine → D-Glucosamine 6-phosphate + L-glutamate | cytoplasm | 2.6.1.16 | 349123.6.1900.peg | -

Subsystem: Aminosugar metabolism